Pathway: Thiamine metabolism - Listeria monocytogenes EGD-e (serotype 1/2a)
KEGG pathway lmo00730
Organism: Listeria monocytogenes EGD-e (serotype 1/2a) (Prokaryotes > Bacteria > Bacilli > Listeria)
Derived from the reference map by orthology, which does not show that the pathway is active here.
Class: Metabolism > Metabolism of cofactors and vitamins

## Thiamine salvage pathway, HMP/HET => TMP (module M00899, complete in this genome)
1. 5-(2-Hydroxyethyl)-4-methylthiazole => 4-Methyl-5-(2-phosphooxyethyl)thiazole. ATP + 5-(2-Hydroxyethyl)-4-methylthiazole <=> ADP + 4-Methyl-5-(2-phosphooxyethyl)thiazole (R04448, EC 2.7.1.50). Catalysed by hydroxyethylthiazole kinase: lmo0316.
2. New starting compound: 4-Amino-5-hydroxymethyl-2-methylpyrimidine => 4-Amino-2-methyl-5-(phosphooxymethyl)pyrimidine. ATP + 4-Amino-5-hydroxymethyl-2-methylpyrimidine <=> ADP + 4-Amino-2-methyl-5-(phosphooxymethyl)pyrimidine (R03471, EC 2.7.1.49). Catalysed by hydroxymethylpyrimidine/phosphomethylpyrimidine kinase: lmo0317.
3. 4-Amino-2-methyl-5-(phosphooxymethyl)pyrimidine => 4-Amino-5-hydroxymethyl-2-methylpyrimidine diphosphate. ATP + 4-Amino-2-methyl-5-(phosphooxymethyl)pyrimidine <=> ADP + 4-Amino-5-hydroxymethyl-2-methylpyrimidine diphosphate (R04509, EC 2.7.4.7). Catalysed by hydroxymethylpyrimidine/phosphomethylpyrimidine kinase: lmo0317.
4. 4-Amino-5-hydroxymethyl-2-methylpyrimidine diphosphate + 4-Methyl-5-(2-phosphooxyethyl)thiazole => Thiamin monophosphate. 4-Amino-5-hydroxymethyl-2-methylpyrimidine diphosphate + 4-Methyl-5-(2-phosphooxyethyl)thiazole <=> Diphosphate + Thiamin monophosphate (R03223, EC 2.5.1.3). Catalysed by thiamine-phosphate pyrophosphorylase: thiE (lmo0318).

## Further reactions
  Adenylyl-[sulfur-carrier protein] => Thiocarboxy-[sulfur-carrier protein]. [Enzyme]-S-sulfanylcysteine + Adenylyl-[sulfur-carrier protein] + Reduced acceptor <=> AMP + Thiocarboxy-[sulfur-carrier protein] + [Enzyme]-cysteine + Acceptor (R07461, EC 2.8.1.4). Catalysed by tRNA uracil 4-sulfurtransferase: lmo1592.
  4-Amino-5-hydroxymethyl-2-methylpyrimidine diphosphate + 2-(2-Carboxy-4-methylthiazol-5-yl)ethyl phosphate => Thiamin monophosphate. 4-Amino-5-hydroxymethyl-2-methylpyrimidine diphosphate + 2-(2-Carboxy-4-methylthiazol-5-yl)ethyl phosphate <=> Thiamin monophosphate + Diphosphate + CO2 (R10712, EC 2.5.1.3). Catalysed by thiamine-phosphate pyrophosphorylase: thiE.
  Thiamin monophosphate => Thiamine. Thiamin monophosphate + H2O <=> Thiamine + Orthophosphate (R02135, EC 3.1.3.100). Catalysed by ribosome biogenesis GTPase / thiamine phosphate phosphatase: lmo1819, lmo1332.
  Thiamine => Thiamin diphosphate. ATP + Thiamine <=> AMP + Thiamin diphosphate (R00619, EC 2.7.6.2). Catalysed by thiamine pyrophosphokinase: lmo1817.
  Thiamin diphosphate => Thiamin monophosphate. Thiamin diphosphate + H2O <=> Thiamin monophosphate + Orthophosphate (R00615, EC 3.6.1.-). Catalysed by ribosome biogenesis GTPase / thiamine phosphate phosphatase: lmo1819, lmo1332.
  Thiamin diphosphate => Thiamin triphosphate. Thiamin diphosphate + ADP <=> Thiamin triphosphate + AMP (R11319, EC 2.7.4.3). Catalysed by adenylate kinase: adk (lmo2611).
  Thiamine => 4-Amino-5-hydroxymethyl-2-methylpyrimidine + 5-(2-Hydroxyethyl)-4-methylthiazole. Thiamine + H2O <=> 4-Amino-5-hydroxymethyl-2-methylpyrimidine + 5-(2-Hydroxyethyl)-4-methylthiazole + H+ (R02133, EC 3.5.99.2). Catalysed by thiaminase (transcriptional activator TenA): lmo0315.
  4-Amino-5-aminomethyl-2-methylpyrimidine => 4-Amino-5-hydroxymethyl-2-methylpyrimidine. 4-Amino-5-aminomethyl-2-methylpyrimidine + H2O <=> 4-Amino-5-hydroxymethyl-2-methylpyrimidine + Ammonia (R09993, EC 3.5.99.2). Catalysed by thiaminase (transcriptional activator TenA): lmo0315.
  D-Glyceraldehyde 3-phosphate + Pyruvate => 1-Deoxy-D-xylulose 5-phosphate. Pyruvate + D-Glyceraldehyde 3-phosphate <=> 1-Deoxy-D-xylulose 5-phosphate + CO2 (R05636, EC 2.2.1.7). Catalysed by 1-deoxy-D-xylulose-5-phosphate synthase: tktB (lmo1365).
  [Enzyme]-cysteine + L-Cysteine => [Enzyme]-S-sulfanylcysteine. [Enzyme]-cysteine + L-Cysteine <=> [Enzyme]-S-sulfanylcysteine + L-Alanine (R07460, EC 2.8.1.7). Catalysed by cysteine desulfurase: lmo2022, lmo1593, lmo1513.

## Modules complete in this genome
  Thiamine salvage pathway, HMP/HET => TMP (M00899)
